One subsystem of Path2Models BMID000000142783, a genome-scale metabolic model of Listeria monocytogenes SLCC2755: 1 reaction and 2 genes.
The model assigns no subsystems; reactions are grouped by the KEGG pathway of their KEGG reaction, so a group may be only a fragment of its pathway. Arrows are two-way because the pipeline did not curate directions.

1. R07671, EC 2.7.1.69
   ascorbate + Protein N(pi)-phospho-L-histidine <-> Protein histidine + L-ascorbate-6-phosphate  (intracellular)
   Genes: LMOSLCC2755_2662 or LMOSLCC2755_2663

Genes: LMOSLCC2755_2662, LMOSLCC2755_2663

Subsystem: Ascorbate and aldarate metabolism